A KEGG organism pathway
Organism: Janthinobacterium sp. 17J80-10 (Prokaryotes > Bacteria > Betaproteobacteria > Janthinobacterium)
Derived from the reference map by orthology, which does not show that the pathway is active here.

Reaction sequence 1 (genes listed for only part of it):
1) Glycine => L-Serine. 5,10-Methylenetetrahydrofolate + Glycine + H2O <=> Tetrahydrofolate + L-Serine (R00945, EC 2.1.2.1). Catalysed by glycine hydroxymethyltransferase: EKL02_14325.
2) L-Serine => Hydroxypyruvate. Reaction R00588. No gene is listed for this step.
3) Hydroxypyruvate => D-Glycerate. Reaction R01388. No gene is listed for this step.
4) D-Glycerate => 2-Phospho-D-glycerate. D-Glycerate + ATP <=> 2-Phospho-D-glycerate + ADP (R08572, EC 2.7.1.165). Catalysed by glycerate 2-kinase: EKL02_15325.
5) 2-Phospho-D-glycerate <=> Phosphoenolpyruvate. 2-Phospho-D-glycerate <=> Phosphoenolpyruvate + H2O (R00658, EC 4.2.1.11). Catalysed by enolase 1/2/3: EKL02_13445.
6) Phosphoenolpyruvate => Oxaloacetate. Orthophosphate + Oxaloacetate <=> H2O + Phosphoenolpyruvate + CO2 (R00345, EC 4.1.1.31). Catalysed by phosphoenolpyruvate carboxylase: EKL02_11810.
7) Oxaloacetate => (S)-Malate. (S)-Malate + NAD+ <=> Oxaloacetate + NADH + H+ (R00342, EC 1.1.1.37). Catalysed by malate dehydrogenase: EKL02_12235.
8) (S)-Malate => L-Malyl-CoA. Reaction R01256. No gene is listed for this step.
9) L-Malyl-CoA => Glyoxylate. Reaction R00473. No gene is listed for this step.
10) Glyoxylate => Glycine. Reaction R00588. No gene is listed for this step.

Reaction sequence 2 (genes listed for only part of it):
1) 3-Phospho-D-glycerate => 3-Phosphonooxypyruvate. Reaction R01513. No gene is listed for this step.
2) 3-Phosphonooxypyruvate => O-Phospho-L-serine. O-Phospho-L-serine + 2-Oxoglutarate <=> 3-Phosphonooxypyruvate + L-Glutamate (R04173, EC 2.6.1.52). Catalysed by phosphoserine aminotransferase: serC (EKL02_06275).
3) O-Phospho-L-serine => L-Serine. O-Phospho-L-serine + H2O <=> L-Serine + Orthophosphate (R00582, EC 3.1.3.3). Catalysed by phosphoserine phosphatase: serB (EKL02_11090).

Reaction sequence 3 (genes listed for only part of it):
1) Formaldehyde => Glycerone. Reaction R01440. No gene is listed for this step.
2) Glycerone => Glycerone phosphate. Reaction R01011. No gene is listed for this step.
3) Glycerone phosphate <=> D-Fructose 1,6-bisphosphate. D-Fructose 1,6-bisphosphate <=> Glycerone phosphate + D-Glyceraldehyde 3-phosphate (R01068, EC 4.1.2.13). Catalysed by fructose-bisphosphate aldolase, class II: EKL02_05325.
4) D-Fructose 1,6-bisphosphate => D-Fructose 6-phosphate. D-Fructose 1,6-bisphosphate + H2O <=> D-Fructose 6-phosphate + Orthophosphate (R00762, EC 3.1.3.11). Catalysed by fructose-1,6-bisphosphatase I: EKL02_15805.

Further reactions:
Acetate <=> Acetyl phosphate. ATP + Acetate <=> ADP + Acetyl phosphate (R00315, EC 2.7.2.1). Catalysed by acetate kinase: EKL02_00915.
Acetyl phosphate <=> Acetyl-CoA. Acetyl-CoA + Orthophosphate <=> CoA + Acetyl phosphate (R00230, EC 2.3.1.8). Catalysed by phosphate acetyltransferase: EKL02_00910.
Acetate <=> Acetyl-CoA. ATP + Acetate + CoA <=> AMP + Diphosphate + Acetyl-CoA (R00235, EC 6.2.1.1). Catalysed by acetyl-CoA synthetase: acs (EKL02_02430), acs (EKL02_07535), EKL02_10315, acs (EKL02_12985).
(2R)-3-Sulfolactate => 3-Sulfopyruvate. (2R)-3-Sulfolactate + NAD+ <=> 3-Sulfopyruvate + NADH + H+ (R07136, EC 1.1.1.37). Catalysed by malate dehydrogenase: EKL02_12235.
D-Fructose 6-phosphate => D-Fructose 1,6-bisphosphate. ATP + D-Fructose 6-phosphate <=> ADP + D-Fructose 1,6-bisphosphate (R00756, EC 2.7.1.11). Catalysed by ATP-dependent phosphofructokinase / diphosphate-dependent phosphofructokinase: EKL02_02335.
L-Serine => 5,10-Methylenetetrahydromethanopterin. L-Serine + 5,6,7,8-Tetrahydromethanopterin <=> 5,10-Methylenetetrahydromethanopterin + Glycine + H2O (R09099, EC 2.1.2.1). Catalysed by glycine hydroxymethyltransferase: EKL02_14325.
2-Phospho-D-glycerate <=> 3-Phospho-D-glycerate (R01518, EC 5.4.2.11). Catalysed by 2,3-bisphosphoglycerate-dependent phosphoglycerate mutase: EKL02_03170; 2,3-bisphosphoglycerate-dependent phosphoglycerate mutase: EKL02_17170.
Formate => CO2. Formate + NAD+ <=> H+ + CO2 + NADH (R00519, EC 1.17.1.9). Catalysed by formate dehydrogenase major subunit: EKL02_10225, EKL02_12710; formate dehydrogenase iron-sulfur subunit: EKL02_10230, EKL02_12705; formate dehydrogenase subunit gamma: EKL02_12695.
Pyruvate => Phosphoenolpyruvate. ATP + Pyruvate + H2O <=> AMP + Phosphoenolpyruvate + Orthophosphate (R00199, EC 2.7.9.2). Catalysed by pyruvate, water dikinase: EKL02_10720.
S-(Hydroxymethyl)glutathione => S-Formylglutathione. S-(Hydroxymethyl)glutathione + NAD+ <=> S-Formylglutathione + NADH + H+ (R06983, EC 1.1.1.284). Catalysed by S-(hydroxymethyl)glutathione dehydrogenase / alcohol dehydrogenase: EKL02_11665.
S-Formylglutathione => Formate. S-Formylglutathione + H2O <=> Formate + Glutathione (R00527, EC 3.1.2.12). Catalysed by S-formylglutathione hydrolase: fghA (EKL02_11660).

The pathway described above: Methane metabolism - Janthinobacterium sp. 17J80-10
KEGG pathway jaj00680
Class: Metabolism > Energy metabolism
